AGORA 1.03 Cedecea davisae DSM 4568: beta-Alanine metabolism
Organism: Cedecea davisae DSM 4568
4 reactions and 6 genes.

reaction | equation | compartment | EC | gene rule | PMID
ABUTD: Aminobutyraldehyde Dehydrogenase | 4-Aminobutanal + H2O + NAD+ => 4-Aminobutanoate + 2 H+ + NADH | cytosol | 1.2.1.-, 1.2.1.19, 1.2.1.3 | (g.32230.CDS.2993 or g.32230.CDS.3293) or (g.32230.CDS.1646 or g.32230.CDS.2815) or g.32230.CDS.4308 | -
ABUTR: 4-Aminobutyraldehyde:nad[c]+ oxidoreductase | 4-Aminobutanal + H2O + NADP+ <=> 4-Aminobutanoate + 2 H+ + NADPH | cytosol | - | g.32230.CDS.2993 or g.32230.CDS.3293 | -
ASP1DC: Aspartate 1-Decarboxylase | L-aspartate(1-) + H+ => beta-alanine + CO2 | cytosol | 4.1.1.11, 4.1.1.15 | 566551.4.peg.544 | -
BAMPPALDOX: Beta-Aminopropion Aldehyde:NAD+ Oxidoreductase | beta-Aminopropion aldehyde + H2O + NAD+ => beta-alanine + 2 H+ + NADH | cytosol | - | g.32230.CDS.3293 or g.32230.CDS.2993 | -